Fatty acid synthesis in Escherichia coli O157 H7 str EC4084
Subsystem of AGORA2 Escherichia coli O157 H7 str EC4084, a genome-scale metabolic model of Escherichia coli O157 H7 str EC4084, version 2.01. It holds 126 reactions and 10 genes.

- 2-methylpropionyl-ACP,isobutyryl-ACP + proton + Malonyl-[acyl-carrier protein] -> 4-methyl-3-oxo-pentanoyl-ACP + acyl carrier protein + Carbon dioxide in the cytosol. 2-methylpropionyl-ACPmalonyl-[acyl-carrier-protein] C-acyltransferase (decarboxylating) (EC 2.3.1.41), encoded by (EC4084_RS23115 or EC4084_RS25800) and EC4084_RS23095.
- 4-methyl-3-oxo-pentanoyl-ACP + proton + Nicotinamide adenine dinucleotide phosphate - reduced <-> 4-methyl-3-hydroxy-pentanoyl-ACP + Nicotinamide adenine dinucleotide phosphate in the cytosol. 4-methyl-3-oxo-pentanoyl-ACPNADP+ oxidoreductase (EC 1.1.1.100), encoded by EC4084_RS25780 or EC4084_RS23105.
- 3-methylbutanoyl-ACP,isovaleryl-ACP + proton + Malonyl-[acyl-carrier protein] -> 5-methyl-3-oxo-hexanoyl-ACP + acyl carrier protein + Carbon dioxide in the cytosol. 3-methylbutanoyl-ACPmalonyl-[acyl-carrier-protein] C-acyltransferase (decarboxylating) (EC 2.3.1.41), encoded by (EC4084_RS25800 or EC4084_RS23115) and EC4084_RS23095.
- 5-methyl-3-oxo-hexanoyl-ACP + proton + Nicotinamide adenine dinucleotide phosphate - reduced <-> 5-methyl-3-hydroxy-hexanoyl-ACP + Nicotinamide adenine dinucleotide phosphate in the cytosol. 5-methyl-3-oxo-hexanoyl-ACPNADP+ oxidoreductase (EC 1.1.1.100), encoded by EC4084_RS25780 or EC4084_RS23105.
- 5-methyl-3-hydroxy-hexanoyl-ACP -> 5-methyl-trans-hex-2-enoyl-ACP + Water in the cytosol. 5-methyl-3-hydroxy-hexanoyl-ACP hydro-lyase (EC 4.2.1.59), no gene assigned.
- 5-methyl-trans-hex-2-enoyl-ACP + proton + Nicotinamide adenine dinucleotide - reduced -> 5-methyl-hexanoyl-ACP + Nicotinamide adenine dinucleotide in the cytosol. 5-methyl-trans-hex-2-enoyl-ACPNAD+ oxidoreductase (A-specific) (EC 1.3.1.9), encoded by EC4084_RS16090.
- 5-methyl-hexanoyl-ACP + proton + Malonyl-[acyl-carrier protein] -> 7-methyl-3-oxo-octanoyl-ACP + acyl carrier protein + Carbon dioxide in the cytosol. 5-methyl-hexanoyl-ACPmalonyl-[acyl-carrier-protein] C-acyltransferase (decarboxylating) (EC 2.3.1.41), encoded by (EC4084_RS23115 or EC4084_RS25800) and EC4084_RS23095.
- 7-methyl-3-oxo-octanoyl-ACP + proton + Nicotinamide adenine dinucleotide phosphate - reduced <-> 7-methyl-3-hydroxy-octanoyl-ACP + Nicotinamide adenine dinucleotide phosphate in the cytosol. 7-methyl-3-oxo-octanoyl-ACPNADP+ oxidoreductase (EC 1.1.1.100), encoded by EC4084_RS25780 or EC4084_RS23105.
- 7-methyl-3-hydroxy-octanoyl-ACP -> 7-methyl-trans-oct-2-enoyl-ACP + Water in the cytosol. 7-methyl-3-hydroxy-octanoyl-ACP hydro-lyase (EC 4.2.1.59), no gene assigned.
- 7-methyl-trans-oct-2-enoyl-ACP + proton + Nicotinamide adenine dinucleotide - reduced -> 7-methyl-octanoyl-ACP + Nicotinamide adenine dinucleotide in the cytosol. 7-methyl-trans-oct-2-enoyl-ACPNAD+ oxidoreductase (A-specific) (EC 1.3.1.9), encoded by EC4084_RS16090.
- 7-methyl-octanoyl-ACP + proton + Malonyl-[acyl-carrier protein] -> 9-methyl-3-oxo-decanoyl-ACP + acyl carrier protein + Carbon dioxide in the cytosol. 7-methyl-octanoyl-ACPmalonyl-[acyl-carrier-protein] C-acyltransferase (decarboxylating) (EC 2.3.1.41), encoded by (EC4084_RS25800 or EC4084_RS23115) and EC4084_RS23095.
- 9-methyl-3-oxo-decanoyl-ACP + proton + Nicotinamide adenine dinucleotide phosphate - reduced <-> 9-methyl-3-hydroxy-decanoyl-ACP + Nicotinamide adenine dinucleotide phosphate in the cytosol. 9-methyl-3-oxo-decanoyl-ACPNADP+ oxidoreductase (EC 1.1.1.100), encoded by EC4084_RS25780 or EC4084_RS23105.
- 9-methyl-3-hydroxy-decanoyl-ACP -> 9-methyl-trans-dec-2-enoyl-ACP + Water in the cytosol. 9-methyl-3-hydroxy-decanoyl-ACP hydro-lyase (EC 4.2.1.59), no gene assigned.
- 9-methyl-trans-dec-2-enoyl-ACP + proton + Nicotinamide adenine dinucleotide - reduced -> 9-methyl-decanoyl-ACP + Nicotinamide adenine dinucleotide in the cytosol. 9-methyl-trans-dec-2-enoyl-ACPNAD+ oxidoreductase (A-specific) (EC 1.3.1.9), encoded by EC4084_RS16090.
- 9-methyl-decanoyl-ACP + proton + Malonyl-[acyl-carrier protein] -> 11-methyl-3-oxo-dodecanoyl-ACP + acyl carrier protein + Carbon dioxide in the cytosol. 9-methyl-decanoyl-ACPmalonyl-[acyl-carrier-protein] C-acyltransferase (decarboxylating) (EC 2.3.1.41), encoded by EC4084_RS23095 and (EC4084_RS25800 or EC4084_RS23115).
- 11-methyl-3-oxo-dodecanoyl-ACP + proton + Nicotinamide adenine dinucleotide phosphate - reduced <-> 11-methyl-3-hydroxy-dodecanoyl-ACP + Nicotinamide adenine dinucleotide phosphate in the cytosol. 11-methyl-3-oxo-dodecanoyl-ACPNADP+ oxidoreductase (EC 1.1.1.100), encoded by EC4084_RS23105 or EC4084_RS25780.
- 11-methyl-3-hydroxy-dodecanoyl-ACP -> 11-methyl-trans-dodec-2-enoyl-ACP + Water in the cytosol. 11-methyl-3-hydroxy-dodecanoyl-ACP hydro-lyase (EC 4.2.1.59), no gene assigned.
- 11-methyl-trans-dodec-2-enoyl-ACP + proton + Nicotinamide adenine dinucleotide - reduced -> 11-methyl-dodecanoyl-ACP + Nicotinamide adenine dinucleotide in the cytosol. 11-methyl-trans-dodec-2-enoyl-ACPNAD+ oxidoreductase (A-specific) (EC 1.3.1.9), encoded by EC4084_RS16090.
- 11-methyl-dodecanoyl-ACP + proton + Malonyl-[acyl-carrier protein] -> 13-methyl-3-oxo-tetra-decanoyl-ACP + acyl carrier protein + Carbon dioxide in the cytosol. 11-methyl-dodecanoyl-ACPmalonyl-[acyl-carrier-protein] C-acyltransferase (decarboxylating) (EC 2.3.1.41), encoded by EC4084_RS23095 and (EC4084_RS25800 or EC4084_RS23115).
- 13-methyl-3-oxo-tetra-decanoyl-ACP + proton + Nicotinamide adenine dinucleotide phosphate - reduced <-> 13-methyl-3-hydroxy-tetra-decanoyl-ACP + Nicotinamide adenine dinucleotide phosphate in the cytosol. 13-methyl-3-oxo-tetra-decanoyl-ACPNADP+ oxidoreductase (EC 1.1.1.100), encoded by EC4084_RS23105 or EC4084_RS25780.
- 13-methyl-3-hydroxy-tetra-decanoyl-ACP -> 13-methyl-trans-tetra-dec-2-enoyl-ACP + Water in the cytosol. 13-methyl-3-hydroxy-tetra-decanoyl-ACP hydro-lyase (EC 4.2.1.59), no gene assigned.
- 13-methyl-trans-tetra-dec-2-enoyl-ACP + proton + Nicotinamide adenine dinucleotide - reduced -> 13-methyl-tetra-decanoyl-ACP + Nicotinamide adenine dinucleotide in the cytosol. 13-methyl-trans-tetra-dec-2-enoyl-ACPNAD+ oxidoreductase (A-specific) (EC 1.3.1.9), encoded by EC4084_RS16090.
- 13-methyl-tetra-decanoyl-ACP + proton + Malonyl-[acyl-carrier protein] -> 15-methyl-3-oxo-hexa-decanoyl-ACP + acyl carrier protein + Carbon dioxide in the cytosol. 13-methyl-tetra-decanoyl-ACPmalonyl-[acyl-carrier-protein] C-acyltransferase (decarboxylating) (EC 2.3.1.41), encoded by (EC4084_RS23115 or EC4084_RS25800) and EC4084_RS23095.
- 15-methyl-3-oxo-hexa-decanoyl-ACP + proton + Nicotinamide adenine dinucleotide phosphate - reduced <-> 15-methyl-3-hydroxy-hexa-decanoyl-ACP + Nicotinamide adenine dinucleotide phosphate in the cytosol. 15-methyl-3-oxo-hexa-decanoyl-ACPNADP+ oxidoreductase (EC 1.1.1.100), encoded by EC4084_RS23105 or EC4084_RS25780.
- 15-methyl-3-hydroxy-hexa-decanoyl-ACP -> 15-methyl-trans-hexa-dec-2-enoyl-ACP + Water in the cytosol. 15-methyl-3-hydroxy-hexa-decanoyl-ACP hydro-lyase (EC 4.2.1.59), no gene assigned.
- 15-methyl-trans-hexa-dec-2-enoyl-ACP + proton + Nicotinamide adenine dinucleotide - reduced -> 15-methyl-hexa-decanoyl-ACP + Nicotinamide adenine dinucleotide in the cytosol. 15-methyl-trans-hexa-dec-2-enoyl-ACPNAD+ oxidoreductase (A-specific) (EC 1.3.1.9), encoded by EC4084_RS16090.
- 2-methylbutanoyl-ACP,2-methylbutyryl-ACP + proton + Malonyl-[acyl-carrier protein] -> 4-methyl-3-oxo-hexanoyl-ACP + acyl carrier protein + Carbon dioxide in the cytosol. 4-methyl-3-oxo-hexanoyl-ACPmalonyl-[acyl-carrier-protein] C-acyltransferase (decarboxylating) (EC 2.3.1.41), encoded by EC4084_RS23095 and (EC4084_RS25800 or EC4084_RS23115).
- 4-methyl-3-oxo-hexanoyl-ACP + proton + Nicotinamide adenine dinucleotide phosphate - reduced <-> 4-methyl-3-hydroxy-hexanoyl-ACP + Nicotinamide adenine dinucleotide phosphate in the cytosol. 4-methyl-3-oxo-hexanoyl-ACPNADP+ oxidoreductase (EC 1.1.1.100), encoded by EC4084_RS25780 or EC4084_RS23105.
- 4-methyl-3-hydroxy-hexanoyl-ACP -> 4-methyl-trans-hex-2-enoyl-ACP + Water in the cytosol. 4-methyl-3-hydroxy-hexanoyl-ACP hydro-lyase (EC 4.2.1.59), no gene assigned.
- 4-methyl-trans-hex-2-enoyl-ACP + proton + Nicotinamide adenine dinucleotide - reduced -> 4-methyl-hexanoyl-ACP + Nicotinamide adenine dinucleotide in the cytosol. 4-methyl-trans-hex-2-enoyl-ACPNAD+ oxidoreductase (A-specific) (EC 1.3.1.9), encoded by EC4084_RS16090.
- 4-methyl-hexanoyl-ACP + proton + Malonyl-[acyl-carrier protein] -> 6-methyl-3-oxo-octanoyl-ACP + acyl carrier protein + Carbon dioxide in the cytosol. 4-methyl-hexanoyl-ACPmalonyl-[acyl-carrier-protein] C-acyltransferase (decarboxylating) (EC 2.3.1.41), encoded by (EC4084_RS23115 or EC4084_RS25800) and EC4084_RS23095.
- 6-methyl-3-oxo-octanoyl-ACP + proton + Nicotinamide adenine dinucleotide phosphate - reduced <-> 6-methyl-3-hydroxy-octanoyl-ACP + Nicotinamide adenine dinucleotide phosphate in the cytosol. 6-methyl-3-oxo-octanoyl-ACPNADP+ oxidoreductase (EC 1.1.1.100), encoded by EC4084_RS23105 or EC4084_RS25780.
- 6-methyl-3-hydroxy-octanoyl-ACP -> 6-methyl-trans-oct-2-enoyl-ACP + Water in the cytosol. 6-methyl-3-hydroxy-octanoyl-ACP hydro-lyase (EC 4.2.1.59), no gene assigned.
- 6-methyl-trans-oct-2-enoyl-ACP + proton + Nicotinamide adenine dinucleotide - reduced -> 6-methyl-octanoyl-ACP + Nicotinamide adenine dinucleotide in the cytosol. 6-methyl-trans-oct-2-enoyl-ACPNAD+ oxidoreductase (A-specific) (EC 1.3.1.9), encoded by EC4084_RS16090.
- 6-methyl-octanoyl-ACP + proton + Malonyl-[acyl-carrier protein] -> 8-methyl-3-oxo-decanoyl-ACP + acyl carrier protein + Carbon dioxide in the cytosol. 6-methyl-octanoyl-ACPmalonyl-[acyl-carrier-protein] C-acyltransferase (decarboxylating) (EC 2.3.1.41), encoded by (EC4084_RS23115 or EC4084_RS25800) and EC4084_RS23095.
- 8-methyl-3-oxo-decanoyl-ACP + proton + Nicotinamide adenine dinucleotide phosphate - reduced <-> 8-methyl-3-hydroxy-decanoyl-ACP + Nicotinamide adenine dinucleotide phosphate in the cytosol. 8-methyl-3-oxo-decanoyl-ACPNADP+ oxidoreductase (EC 1.1.1.100), encoded by EC4084_RS25780 or EC4084_RS23105.
- 8-methyl-3-hydroxy-decanoyl-ACP -> 8-methyl-trans-dec-2-enoyl-ACP + Water in the cytosol. 8-methyl-3-hydroxy-decanoyl-ACP hydro-lyase (EC 4.2.1.59), no gene assigned.
- 8-methyl-trans-dec-2-enoyl-ACP + proton + Nicotinamide adenine dinucleotide - reduced -> 8-methyl-decanoyl-ACP + Nicotinamide adenine dinucleotide in the cytosol. 8-methyl-trans-dec-2-enoyl-ACPNAD+ oxidoreductase (A-specific) (EC 1.3.1.9), encoded by EC4084_RS16090.
- 8-methyl-decanoyl-ACP + proton + Malonyl-[acyl-carrier protein] -> 10-methyl-3-oxo-dodecanoyl-ACP + acyl carrier protein + Carbon dioxide in the cytosol. 8-methyl-decanoyl-ACPmalonyl-[acyl-carrier-protein] C-acyltransferase (decarboxylating) (EC 2.3.1.41), encoded by (EC4084_RS23115 or EC4084_RS25800) and EC4084_RS23095.
- 10-methyl-3-oxo-dodecanoyl-ACP + proton + Nicotinamide adenine dinucleotide phosphate - reduced <-> 10-methyl-3-hydroxy-dodecanoyl-ACP + Nicotinamide adenine dinucleotide phosphate in the cytosol. 10-methyl-3-oxo-dodecanoyl-ACPNADP+ oxidoreductase (EC 1.1.1.100), encoded by EC4084_RS23105 or EC4084_RS25780.
- 10-methyl-3-hydroxy-dodecanoyl-ACP -> 10-methyl-trans-dodec-2-enoyl-ACP + Water in the cytosol. 10-methyl-3-hydroxy-dodecanoyl-ACP hydro-lyase (EC 4.2.1.59), no gene assigned.
- 10-methyl-trans-dodec-2-enoyl-ACP + proton + Nicotinamide adenine dinucleotide - reduced -> 10-methyl-dodecanoyl-ACP + Nicotinamide adenine dinucleotide in the cytosol. 10-methyl-trans-dodec-2-enoyl-ACPNAD+ oxidoreductase (A-specific) (EC 1.3.1.9), encoded by EC4084_RS16090.
- 10-methyl-dodecanoyl-ACP + proton + Malonyl-[acyl-carrier protein] -> 12-methyl-3-oxo-tetra-decanoyl-ACP + acyl carrier protein + Carbon dioxide in the cytosol. 10-methyl-dodecanoyl-ACPmalonyl-[acyl-carrier-protein] C-acyltransferase (decarboxylating) (EC 2.3.1.41), encoded by (EC4084_RS23115 or EC4084_RS25800) and EC4084_RS23095.
- 12-methyl-3-oxo-tetra-decanoyl-ACP + proton + Nicotinamide adenine dinucleotide phosphate - reduced <-> 12-methyl-3-hydroxy-tetra-decanoyl-ACP + Nicotinamide adenine dinucleotide phosphate in the cytosol. 12-methyl-3-oxo-tetra-decanoyl-ACPNADP+ oxidoreductase (EC 1.1.1.100), encoded by EC4084_RS23105 or EC4084_RS25780.
- 12-methyl-3-hydroxy-tetra-decanoyl-ACP -> 12-methyl-trans-tetra-dec-2-enoyl-ACP + Water in the cytosol. 12-methyl-3-hydroxy-tetra-decanoyl-ACP hydro-lyase (EC 4.2.1.59), no gene assigned.
- 12-methyl-trans-tetra-dec-2-enoyl-ACP + proton + Nicotinamide adenine dinucleotide - reduced -> 12-methyl-tetra-decanoyl-ACP + Nicotinamide adenine dinucleotide in the cytosol. 12-methyl-trans-tetra-dec-2-enoyl-ACPNAD+ oxidoreductase (A-specific) (EC 1.3.1.9), encoded by EC4084_RS16090.
- 12-methyl-tetra-decanoyl-ACP + proton + Malonyl-[acyl-carrier protein] -> 14-methyl-3-oxo-hexa-decanoyl-ACP + acyl carrier protein + Carbon dioxide in the cytosol. 12-methyl-tetra-decanoyl-ACPmalonyl-[acyl-carrier-protein] C-acyltransferase (decarboxylating) (EC 2.3.1.41), encoded by EC4084_RS23095 and (EC4084_RS23115 or EC4084_RS25800).
- 14-methyl-3-oxo-hexa-decanoyl-ACP + proton + Nicotinamide adenine dinucleotide phosphate - reduced <-> 14-methyl-3-hydroxy-hexa-decanoyl-ACP + Nicotinamide adenine dinucleotide phosphate in the cytosol. 14-methyl-3-oxo-hexa-decanoyl-ACPNADP+ oxidoreductase (EC 1.1.1.100), encoded by EC4084_RS25780 or EC4084_RS23105.
- 14-methyl-3-hydroxy-hexa-decanoyl-ACP -> 14-methyl-trans-hexa-dec-2-enoyl-ACP + Water in the cytosol. 14-methyl-3-hydroxy-hexa-decanoyl-ACP hydro-lyase (EC 4.2.1.59), no gene assigned.
- 14-methyl-trans-hexa-dec-2-enoyl-ACP + proton + Nicotinamide adenine dinucleotide - reduced -> 14-methyl-hexa-decanoyl-ACP + Nicotinamide adenine dinucleotide in the cytosol. 14-methyl-trans-hexa-dec-2-enoyl-ACPNAD+ oxidoreductase (A-specific) (EC 1.3.1.9), encoded by EC4084_RS16090.
- 10-methyl-trans-undec-2-enoyl-ACP + proton + Nicotinamide adenine dinucleotide - reduced -> 10-methyl-undecanoyl-ACP + Nicotinamide adenine dinucleotide in the cytosol. 10-methyl-trans-undec-2-enoyl-ACPNAD+ oxidoreductase (A-specific) (EC 1.3.1.9), encoded by EC4084_RS16090.
- 10-methyl-undecanoyl-ACP + proton + Malonyl-[acyl-carrier protein] -> 12-methyl-3-oxo-tridecanoyl-ACP + acyl carrier protein + Carbon dioxide in the cytosol. 10-methyl-undecanoyl-ACPmalonyl-[acyl-carrier-protein] C-acyltransferase (decarboxylating) (EC 2.3.1.41), encoded by (EC4084_RS25800 or EC4084_RS23115) and EC4084_RS23095.
- 12-methyl-3-oxo-tridecanoyl-ACP + proton + Nicotinamide adenine dinucleotide phosphate - reduced <-> 12-methyl-3-hydroxy-tridecanoyl-ACP + Nicotinamide adenine dinucleotide phosphate in the cytosol. 12-methyl-3-oxo-tridecanoyl-ACPNADP+ oxidoreductase (EC 1.1.1.100), encoded by EC4084_RS25780 or EC4084_RS23105.
- 12-methyl-trans-tridec-2-enoyl-ACP + proton + Nicotinamide adenine dinucleotide - reduced -> 12-methyl-tridecanoyl-ACP + Nicotinamide adenine dinucleotide in the cytosol. 12-methyl-trans-tridec-2-enoyl-ACPNAD+ oxidoreductase (A-specific) (EC 1.3.1.9), encoded by EC4084_RS16090.
- 12-methyl-tridecanoyl-ACP + proton + Malonyl-[acyl-carrier protein] -> 14-methyl-3-oxo-pentadecanoyl-ACP + acyl carrier protein + Carbon dioxide in the cytosol. 12-methyl-tridecanoyl-ACPmalonyl-[acyl-carrier-protein] C-acyltransferase (decarboxylating) (EC 2.3.1.41), encoded by (EC4084_RS25800 or EC4084_RS23115) and EC4084_RS23095.
- 14-methyl-3-oxo-pentadecanoyl-ACP + proton + Nicotinamide adenine dinucleotide phosphate - reduced <-> 14-methyl-3-hydroxy-pentadecanoyl-ACP + Nicotinamide adenine dinucleotide phosphate in the cytosol. 14-methyl-3-oxo-pentadecanoyl-ACPNADP+ oxidoreductase (EC 1.1.1.100), encoded by EC4084_RS25780 or EC4084_RS23105.
- 14-methyl-trans-pentadec-2-enoyl-ACP + proton + Nicotinamide adenine dinucleotide - reduced -> 14-methyl-pentadecanoyl-ACP + Nicotinamide adenine dinucleotide in the cytosol. 14-methyl-trans-pentadec-2-enoyl-ACPNAD+ oxidoreductase (A-specific) (EC 1.3.1.9), encoded by EC4084_RS16090.
- 4-methyl-trans-pent-2-enoyl-ACP + proton + Nicotinamide adenine dinucleotide - reduced -> 4-methyl-pentanoyl-ACP + Nicotinamide adenine dinucleotide in the cytosol. 4-methyl-trans-pent-2-enoyl-ACPNAD+ oxidoreductase (A-specific) (EC 1.3.1.9), encoded by EC4084_RS16090.
- 4-methyl-pentanoyl-ACP + proton + Malonyl-[acyl-carrier protein] -> 6-methyl-3-oxo-heptanoyl-ACP + acyl carrier protein + Carbon dioxide in the cytosol. 4-methyl-pentanoyl-ACPmalonyl-[acyl-carrier-protein] C-acyltransferase (decarboxylating) (EC 2.3.1.41), encoded by (EC4084_RS25800 or EC4084_RS23115) and EC4084_RS23095.
- 6-methyl-3-oxo-heptanoyl-ACP + proton + Nicotinamide adenine dinucleotide phosphate - reduced <-> 6-methyl-3-hydroxy-heptanoyl-ACP + Nicotinamide adenine dinucleotide phosphate in the cytosol. 6-methyl-3-oxo-heptanoyl-ACPNADP+ oxidoreductase (EC 1.1.1.100), encoded by EC4084_RS25780 or EC4084_RS23105.
- 6-methyl-trans-hept-2-enoyl-ACP + proton + Nicotinamide adenine dinucleotide - reduced -> 6-methyl-heptanoyl-ACP + Nicotinamide adenine dinucleotide in the cytosol. 6-methyl-trans-hept-2-enoyl-ACPNAD+ oxidoreductase (A-specific) (EC 1.3.1.9), encoded by EC4084_RS16090.
- 6-methyl-heptanoyl-ACP + proton + Malonyl-[acyl-carrier protein] -> 8-methyl-3-oxo-nonanoyl-ACP + acyl carrier protein + Carbon dioxide in the cytosol. 6-methyl-heptanoyl-ACPmalonyl-[acyl-carrier-protein] C-acyltransferase (decarboxylating) (EC 2.3.1.41), encoded by (EC4084_RS25800 or EC4084_RS23115) and EC4084_RS23095.
- 8-methyl-3-oxo-nonanoyl-ACP + proton + Nicotinamide adenine dinucleotide phosphate - reduced <-> 8-methyl-3-hydroxy-nonanoyl-ACP + Nicotinamide adenine dinucleotide phosphate in the cytosol. 8-methyl-3-oxo-nonanoyl-ACPNADP+ oxidoreductase (EC 1.1.1.100), encoded by EC4084_RS23105 or EC4084_RS25780.
- 8-methyl-trans-non-2-enoyl-ACP + proton + Nicotinamide adenine dinucleotide - reduced -> 8-methyl-nonanoyl-ACP + Nicotinamide adenine dinucleotide in the cytosol. 8-methyl-trans-non-2-enoyl-ACPNAD+ oxidoreductase (A-specific) (EC 1.3.1.9), encoded by EC4084_RS16090.
- 8-methyl-nonanoyl-ACP + proton + Malonyl-[acyl-carrier protein] -> 10-methyl-3-oxo-undecanoyl-ACP + acyl carrier protein + Carbon dioxide in the cytosol. 8-methyl-nonanoyl-ACPmalonyl-[acyl-carrier-protein] C-acyltransferase (decarboxylating) (EC 2.3.1.41), encoded by EC4084_RS23095 and (EC4084_RS25800 or EC4084_RS23115).
- 10-methyl-3-oxo-undecanoyl-ACP + proton + Nicotinamide adenine dinucleotide phosphate - reduced <-> 10-methyl-3-hydroxy-undecanoyl-ACP + Nicotinamide adenine dinucleotide phosphate in the cytosol. 10-methyl-3-oxo-undecanoyl-ACPNADP+ oxidoreductase (EC 1.1.1.100), encoded by EC4084_RS25780 or EC4084_RS23105.
- 2-Methylprop-2-enoyl-CoA + Water -> (S)-3-Hydroxyisobutyryl-CoA in the cytosol. 3-hydroxyacyl-CoA dehydratase (3-hydroxyisobutyryl-CoA) (EC 4.2.1.17), encoded by EC4084_RS08510 or EC4084_RS14580.
- 2-methylcrotonoyl-CoA(4-) + Water <-> (2S,3S)-3-hydroxy-2-methylbutanoyl-CoA(4-) in the cytosol. 2-Methylprop-2-enoyl-CoA (2-Methylbut-2-enoyl-CoA) (EC 4.2.1.17), encoded by EC4084_RS08510 or EC4084_RS14580.
- (2S,3S)-3-hydroxy-2-methylbutanoyl-CoA(4-) + Nicotinamide adenine dinucleotide <-> 2-methylacetoacetyl-CoA(4-) + proton + Nicotinamide adenine dinucleotide - reduced in the cytosol. 3-hydroxyacyl-CoA dehydrogenase (2-Methylacetoacetyl-CoA) (EC 1.1.1.35), encoded by (EC4084_RS14580 or EC4084_RS08510) and unknown gene.
- ATP + Coenzyme A + tetradecanoate (n-C14:0) -> AMP + Diphosphate + Tetradecanoyl-CoA (n-C14:0CoA) in the cytosol. Fatty-Acid- Coenzyme A Ligase (Tetradecanoate) (EC 6.2.1.3), encoded by EC4084_RS06285.
- ATP + Coenzyme A + Hexadecanoate (n-C16:0) -> AMP + Palmitoyl-CoA (n-C16:0CoA) + Diphosphate in the cytosol. C160 Fatty Acid Activation (EC 6.2.1.3), encoded by EC4084_RS06285.
- ATP + Coenzyme A + Hexadecenoate (n-C16:1) <-> AMP + Hexadecenoyl-CoA (n-C16:1CoA) + Diphosphate in the cytosol. Fatty-Acid- Coenzyme A Ligase (Hexadecenoate), encoded by EC4084_RS06285.
- ATP + Coenzyme A + octadecanoate (n-C18:0) -> AMP + Diphosphate + Stearoyl-CoA (n-C18:0CoA) in the cytosol. C180 Fatty Acid Activation (EC 6.2.1.3), encoded by EC4084_RS06285.
- ATP + Coenzyme A + octadecenoate (n-C18:1) -> AMP + Octadecenoyl-CoA (n-C18:1CoA) + Diphosphate in the cytosol. C181 Fatty Acid Activation (EC 6.2.1.3), encoded by EC4084_RS06285.
- ATP + Coenzyme A + Fatty acid (Anteiso-C15:0) <-> fa4coa,Anteiso-C15:0 CoA Anteisopentadecanoyl-CoA + AMP + Diphosphate in the cytosol. fatty-acid--CoA ligase (ANTEISO15) (EC 6.2.1.3), encoded by EC4084_RS06285.
- ATP + Coenzyme A + Fatty acid (Anteiso-C17:0) <-> fa12coa,Anteiso-C17:0 CoA Anteisoheptadecanoyl-CoA + AMP + Diphosphate in the cytosol. fatty-acid--CoA ligase (ANTEISO17) (EC 6.2.1.3), encoded by EC4084_RS06285.
- ATP + Coenzyme A + Fatty acid (Iso-C14:0) <-> AMP + fa1coa,Iso-C14:0 CoA Isotetradecanoyl-CoA + Diphosphate in the cytosol. fatty-acid--CoA ligase (ISO14) (EC 6.2.1.3), encoded by EC4084_RS06285.
- ATP + Coenzyme A + Fatty acid (Iso-C15:0) <-> AMP + fa3coa,Iso-C15:0 CoA Isopentadecanoyl-CoA + Diphosphate in the cytosol. fatty-acid--CoA ligase (ISO15) (EC 6.2.1.3), encoded by EC4084_RS06285.
- ATP + Coenzyme A + Fatty acid (iso-C16:0) <-> AMP + fa6coa,Iso-C16:0 CoA Isohexadecanoyl-CoA + Diphosphate in the cytosol. fatty-acid--CoA ligase (ISO16) (EC 6.2.1.3), encoded by EC4084_RS06285.
- ATP + Coenzyme A + Fatty acid (Iso-C17:0) <-> AMP + fa11coa, Iso-C17:0 CoA Isoheptadecanoyl-CoA + Diphosphate in the cytosol. fatty-acid--CoA ligase (ISO17) (EC 6.2.1.3), encoded by EC4084_RS06285.
- Acetoacetyl-CoA + proton + Nicotinamide adenine dinucleotide - reduced <-> (S)-3-hydroxybutanoyl-CoA(4-) + Nicotinamide adenine dinucleotide in the cytosol. 3-hydroxyacyl-CoA dehydrogenase (acetoacetyl-CoA) (EC 1.1.1.35), encoded by (EC4084_RS08510 or EC4084_RS14580) and unknown gene.
- (S)-3-hydroxybutanoyl-CoA(4-) <-> crotonoyl-CoA(4-) + Water in the cytosol. 3-hydroxyacyl-CoA dehydratase (3-hydroxybutanoyl-CoA) (EC 4.2.1.17), encoded by EC4084_RS14580 or EC4084_RS08510.
- 3-Oxohexanoyl-CoA + proton + Nicotinamide adenine dinucleotide - reduced <-> (S)-3-Hydroxyhexanoyl-CoA + Nicotinamide adenine dinucleotide in the cytosol. 3-hydroxyacyl-CoA dehydrogenase (3-oxohexanoyl-CoA) (EC 1.1.1.35), encoded by (EC4084_RS08510 or EC4084_RS14580) and unknown gene.
- 3-Oxooctanoyl-CoA + proton + Nicotinamide adenine dinucleotide - reduced <-> (S)-3-Hydroxyoctanoyl-CoA + Nicotinamide adenine dinucleotide in the cytosol. 3-hydroxyacyl-CoA dehydrogenase (3-oxooctanoyl-CoA) (EC 1.1.1.35), encoded by unknown gene and (EC4084_RS08510 or EC4084_RS14580).
- (S)-3-Hydroxyoctanoyl-CoA <-> Water + trans-Oct-2-enoyl-CoA in the cytosol. 3-hydroxyacyl-CoA dehydratase (3-hydroxyoctanoyl-CoA) (EC 4.2.1.17), encoded by EC4084_RS08510 or EC4084_RS14580.
- 3-Oxodecanoyl-CoA + proton + Nicotinamide adenine dinucleotide - reduced <-> (S)-3-Hydroxydecanoyl-CoA + Nicotinamide adenine dinucleotide in the cytosol. 3-hydroxyacyl-CoA dehydrogenase (3-oxodecanoyl-CoA) (EC 1.1.1.35), encoded by (EC4084_RS14580 or EC4084_RS08510) and unknown gene.
- (S)-3-Hydroxydecanoyl-CoA <-> trans-Dec-2-enoyl-CoA + Water in the cytosol. 3-hydroxyacyl-CoA dehydratase (3-hydroxydecanoyl-CoA) (EC 4.2.1.17), encoded by EC4084_RS14580 or EC4084_RS08510.
- 3-Oxododecanoyl-CoA + proton + Nicotinamide adenine dinucleotide - reduced <-> (S)-3-Hydroxydodecanoyl-CoA + Nicotinamide adenine dinucleotide in the cytosol. 3-hydroxyacyl-CoA dehydrogenase (3-oxododecanoyl-CoA) (EC 1.1.1.35), encoded by unknown gene and (EC4084_RS08510 or EC4084_RS14580).
- (S)-3-Hydroxydodecanoyl-CoA <-> trans-Dodec-2-enoyl-CoA + Water in the cytosol. 3-hydroxyacyl-CoA dehydratase (3-hydroxydodecanoyl-CoA) (EC 4.2.1.17), encoded by EC4084_RS14580 or EC4084_RS08510.
- 3-Oxotetradecanoyl-CoA + proton + Nicotinamide adenine dinucleotide - reduced <-> (S)-3-Hydroxytetradecanoyl-CoA + Nicotinamide adenine dinucleotide in the cytosol. 3-hydroxyacyl-CoA dehydrogenase (3-oxotetradecanoyl-CoA) (EC 1.1.1.35), encoded by unknown gene and (EC4084_RS08510 or EC4084_RS14580).
- (S)-3-Hydroxytetradecanoyl-CoA <-> Water + trans-Tetradec-2-enoyl-CoA in the cytosol. 3-hydroxyacyl-CoA dehydratase (3-hydroxytetradecanoyl-CoA) (EC 4.2.1.17), encoded by EC4084_RS14580 or EC4084_RS08510.
- 3-oxopalmitoyl-CoA(4-) + proton + Nicotinamide adenine dinucleotide - reduced <-> (S)-3-Hydroxyhexadecanoyl-CoA + Nicotinamide adenine dinucleotide in the cytosol. 3-hydroxyacyl-CoA dehydrogenase (3-oxohexadecanoyl-CoA) (EC 1.1.1.35), encoded by unknown gene and (EC4084_RS08510 or EC4084_RS14580).
- (S)-3-Hydroxyhexadecanoyl-CoA <-> Water + trans-Hexadec-2-enoyl-CoA in the cytosol. 3-hydroxyacyl-CoA dehydratase (3-hydroxyhexadecanoyl-CoA) (EC 4.2.1.17), encoded by EC4084_RS14580 or EC4084_RS08510.
- (3S)-3-Hydroxyadipyl-CoA + Nicotinamide adenine dinucleotide -> proton + Nicotinamide adenine dinucleotide - reduced + 3-Oxoadipyl-CoA in the cytosol. 3-hydroxyadipyl-CoA dehydrogenase (NADH) (EC 1.1.1.35), encoded by unknown gene and (EC4084_RS08510 or EC4084_RS14580).
- Acetyl-ACP + proton + Malonyl-[acyl-carrier protein] -> acyl carrier protein + Acetoacetyl-ACP + Carbon dioxide in the cytosol. beta-ketoacyl-ACP synthase (EC 2.3.1.41), encoded by (EC4084_RS23095 and (EC4084_RS25800 or EC4084_RS23115)) or EC4084_RS09105.
- Acetoacetyl-ACP + proton + Nicotinamide adenine dinucleotide phosphate - reduced <-> (3R)-3-Hydroxyacyl-[acyl-carrier protein] + Nicotinamide adenine dinucleotide phosphate in the cytosol. 3-oxoacyl-[acyl-carrier-protein] reductase (n-C4:0) (EC 1.1.1.100), encoded by EC4084_RS23105 or EC4084_RS25780.
- (3R)-3-Hydroxyacyl-[acyl-carrier protein] -> But-2-enoyl-[acyl-carrier protein] + Water in the cytosol. 3-hydroxyacyl-[acyl-carrier-protein] dehydratase (n-C4:0) (EC 4.2.1.59), no gene assigned.
- But-2-enoyl-[acyl-carrier protein] + proton + Nicotinamide adenine dinucleotide - reduced -> Butyryl-ACP (n-C4:0ACP) + Nicotinamide adenine dinucleotide in the cytosol. enoyl-[acyl-carrier-protein] reductase (NADH) (n-C4:0) (EC 1.3.1.9), encoded by EC4084_RS16090.
- Butyryl-ACP (n-C4:0ACP) + proton + Malonyl-[acyl-carrier protein] -> 3-Oxohexanoyl-[acyl-carrier protein] + acyl carrier protein + Carbon dioxide in the cytosol. 3-oxoacyl-[acyl-carrier-protein] synthase (n-C6:0) (EC 2.3.1.41), encoded by (EC4084_RS23095 and (EC4084_RS25800 or EC4084_RS23115)) or EC4084_RS09105.
- 3-Oxohexanoyl-[acyl-carrier protein] + proton + Nicotinamide adenine dinucleotide phosphate - reduced <-> (R)-3-Hydroxyhexanoyl-[acyl-carrier protein] + Nicotinamide adenine dinucleotide phosphate in the cytosol. 3-oxoacyl-[acyl-carrier-protein] reductase (n-C6:0) (EC 1.1.1.100), encoded by EC4084_RS25780 or EC4084_RS23105.
- (R)-3-Hydroxyhexanoyl-[acyl-carrier protein] -> Water + trans-Hex-2-enoyl-[acyl-carrier protein] in the cytosol. 3-hydroxyacyl-[acyl-carrier-protein] dehydratase (n-C6:0) (EC 4.2.1.59), no gene assigned.
- proton + Nicotinamide adenine dinucleotide - reduced + trans-Hex-2-enoyl-[acyl-carrier protein] -> Hexanoyl-ACP (n-C6:0ACP) + Nicotinamide adenine dinucleotide in the cytosol. enoyl-[acyl-carrier-protein] reductase (NADH) (n-C6:0) (EC 1.3.1.9), encoded by EC4084_RS16090.
- proton + Hexanoyl-ACP (n-C6:0ACP) + Malonyl-[acyl-carrier protein] -> 3-Oxooctanoyl-[acyl-carrier protein] + acyl carrier protein + Carbon dioxide in the cytosol. 3-oxoacyl-[acyl-carrier-protein] synthase (n-C8:0) (EC 2.3.1.41), encoded by ((EC4084_RS23115 or EC4084_RS25800) and EC4084_RS23095) or EC4084_RS09105.
- 3-Oxooctanoyl-[acyl-carrier protein] + proton + Nicotinamide adenine dinucleotide phosphate - reduced <-> (R)-3-Hydroxyoctanoyl-[acyl-carrier protein] + Nicotinamide adenine dinucleotide phosphate in the cytosol. 3-oxoacyl-[acyl-carrier-protein] reductase (n-C8:0) (EC 1.1.1.100), encoded by EC4084_RS25780 or EC4084_RS23105.
- (R)-3-Hydroxyoctanoyl-[acyl-carrier protein] -> Water + trans-Oct-2-enoyl-[acyl-carrier protein] in the cytosol. 3-hydroxyacyl-[acyl-carrier-protein] dehydratase (n-C8:0) (EC 4.2.1.59), no gene assigned.
- proton + Nicotinamide adenine dinucleotide - reduced + trans-Oct-2-enoyl-[acyl-carrier protein] -> Nicotinamide adenine dinucleotide + Octanoyl-ACP (n-C8:0ACP) in the cytosol. enoyl-[acyl-carrier-protein] reductase (NADH) (n-C8:0) (EC 1.3.1.9), encoded by EC4084_RS16090.
- proton + Malonyl-[acyl-carrier protein] + Octanoyl-ACP (n-C8:0ACP) -> 3-Oxodecanoyl-[acyl-carrier protein] + acyl carrier protein + Carbon dioxide in the cytosol. 3-oxoacyl-[acyl-carrier-protein] synthase (n-C10:0) (EC 2.3.1.41), encoded by (EC4084_RS23095 and (EC4084_RS25800 or EC4084_RS23115)) or EC4084_RS09105.
- 3-Oxodecanoyl-[acyl-carrier protein] + proton + Nicotinamide adenine dinucleotide phosphate - reduced <-> (R)-3-Hydroxydecanoyl-[acyl-carrier protein] + Nicotinamide adenine dinucleotide phosphate in the cytosol. 3-oxoacyl-[acyl-carrier-protein] reductase (n-C10:0) (EC 1.1.1.100), encoded by EC4084_RS23105 or EC4084_RS25780.
- (R)-3-Hydroxydecanoyl-[acyl-carrier protein] -> Water + trans-Dec-2-enoyl-[acyl-carrier protein] in the cytosol. 3-hydroxyacyl-[acyl-carrier-protein] dehydratase (n-C10:0) (EC 4.2.1.59), no gene assigned.
- proton + Nicotinamide adenine dinucleotide - reduced + trans-Dec-2-enoyl-[acyl-carrier protein] -> Decanoyl-ACP (n-C10:0ACP) + Nicotinamide adenine dinucleotide in the cytosol. enoyl-[acyl-carrier-protein] reductase (NADH) (n-C10:0) (EC 1.3.1.9), encoded by EC4084_RS16090.
- Decanoyl-ACP (n-C10:0ACP) + proton + Malonyl-[acyl-carrier protein] -> 3-Oxododecanoyl-[acyl-carrier protein] + acyl carrier protein + Carbon dioxide in the cytosol. 3-oxoacyl-[acyl-carrier-protein] synthase (n-C12:0) (EC 2.3.1.41), encoded by ((EC4084_RS25800 or EC4084_RS23115) and EC4084_RS23095) or EC4084_RS09105.
- 3-Oxododecanoyl-[acyl-carrier protein] + proton + Nicotinamide adenine dinucleotide phosphate - reduced <-> (R)-3-Hydroxydodecanoyl-[acyl-carrier protein] + Nicotinamide adenine dinucleotide phosphate in the cytosol. 3-oxoacyl-[acyl-carrier-protein] reductase (n-C12:0) (EC 1.1.1.100), encoded by EC4084_RS25780 or EC4084_RS23105.
- (R)-3-Hydroxydodecanoyl-[acyl-carrier protein] -> Water + trans-Dodec-2-enoyl-[acyl-carrier protein] in the cytosol. 3-hydroxyacyl-[acyl-carrier-protein] dehydratase (n-C12:0) (EC 4.2.1.59), no gene assigned.
- proton + Nicotinamide adenine dinucleotide - reduced + trans-Dodec-2-enoyl-[acyl-carrier protein] -> Dodecanoyl-ACP (n-C12:0ACP) + Nicotinamide adenine dinucleotide in the cytosol. enoyl-[acyl-carrier-protein] reductase (NADH) (n-C12:0) (EC 1.3.1.9), encoded by EC4084_RS16090.
- Dodecanoyl-ACP (n-C12:0ACP) + proton + Malonyl-[acyl-carrier protein] -> 3-Oxotetradecanoyl-[acyl-carrier protein] + acyl carrier protein + Carbon dioxide in the cytosol. 3-oxoacyl-[acyl-carrier-protein] synthase (n-C14:0) (EC 2.3.1.41), encoded by (EC4084_RS23095 and (EC4084_RS23115 or EC4084_RS25800)) or EC4084_RS09105.
- 3-Oxotetradecanoyl-[acyl-carrier protein] + proton + Nicotinamide adenine dinucleotide phosphate - reduced <-> (R)-3-Hydroxytetradecanoyl-[acyl-carrier protein] + Nicotinamide adenine dinucleotide phosphate in the cytosol. 3-oxoacyl-[acyl-carrier-protein] reductase (n-C14:0) (EC 1.1.1.100), encoded by EC4084_RS23105 or EC4084_RS25780.
- (R)-3-Hydroxytetradecanoyl-[acyl-carrier protein] -> Water + trans-Tetradec-2-enoyl-[acyl-carrier protein] in the cytosol. 3-hydroxyacyl-[acyl-carrier-protein] dehydratase (n-C14:0) (EC 4.2.1.59), no gene assigned.
- proton + Nicotinamide adenine dinucleotide - reduced + trans-Tetradec-2-enoyl-[acyl-carrier protein] -> Myristoyl-ACP (n-C14:0ACP) + Nicotinamide adenine dinucleotide in the cytosol. enoyl-[acyl-carrier-protein] reductase (NADH) (n-C14:0) (EC 1.3.1.9), encoded by EC4084_RS16090.
- proton + Malonyl-[acyl-carrier protein] + Myristoyl-ACP (n-C14:0ACP) -> 3-Oxohexadecanoyl-[acyl-carrier protein] + acyl carrier protein + Carbon dioxide in the cytosol. 3-oxoacyl-[acyl-carrier-protein] synthase (n-C16:0) (EC 2.3.1.41), encoded by ((EC4084_RS23115 or EC4084_RS25800) and EC4084_RS23095) or EC4084_RS09105.
- 3-Oxohexadecanoyl-[acyl-carrier protein] + proton + Nicotinamide adenine dinucleotide phosphate - reduced <-> R-3-hydroxypalmitoyl-[acyl-carrier protein] + Nicotinamide adenine dinucleotide phosphate in the cytosol. 3-oxoacyl-[acyl-carrier-protein] reductase (n-C16:0) (EC 1.1.1.100), encoded by EC4084_RS25780 or EC4084_RS23105.
- R-3-hydroxypalmitoyl-[acyl-carrier protein] -> Water + trans-Hexadec-2-enoyl-[acyl-carrier protein] in the cytosol. 3-hydroxyacyl-[acyl-carrier-protein] dehydratase (n-C16:0) (EC 4.2.1.59), no gene assigned.
- proton + Nicotinamide adenine dinucleotide - reduced + trans-Hexadec-2-enoyl-[acyl-carrier protein] -> Nicotinamide adenine dinucleotide + Palmitoyl-ACP (n-C16:0ACP) in the cytosol. enoyl-[acyl-carrier-protein] reductase (NADH) (n-C16:0) (EC 1.3.1.9), encoded by EC4084_RS16090.
- proton + Malonyl-[acyl-carrier protein] + Palmitoyl-ACP (n-C16:0ACP) -> 3-Oxooctadecanoyl-[acyl-carrier protein] + acyl carrier protein + Carbon dioxide in the cytosol. 3-oxoacyl-[acyl-carrier-protein] synthase (n-C18:0) (EC 2.3.1.41), encoded by EC4084_RS23095 and (EC4084_RS23115 or EC4084_RS25800).
- 3-Oxooctadecanoyl-[acyl-carrier protein] + proton + Nicotinamide adenine dinucleotide phosphate - reduced <-> (R)-3-Hydroxyoctadecanoyl-[acyl-carrier protein] + Nicotinamide adenine dinucleotide phosphate in the cytosol. 3-oxoacyl-[acyl-carrier-protein] reductase (n-C18:0) (EC 1.1.1.100), encoded by EC4084_RS25780 or EC4084_RS23105.
- (R)-3-Hydroxyoctadecanoyl-[acyl-carrier protein] -> Water + trans-octadec-2-enoyl-[acyl-carrier protein] in the cytosol. 3-hydroxyacyl-[acyl-carrier-protein] dehydratase (n-C18:0) (EC 4.2.1.59), no gene assigned.
- proton + Nicotinamide adenine dinucleotide - reduced + trans-octadec-2-enoyl-[acyl-carrier protein] -> Nicotinamide adenine dinucleotide + Octadecanoyl-ACP (n-C18:0ACP) in the cytosol. enoyl-[acyl-carrier-protein] reductase (NADH) (n-C18:0) (EC 1.3.1.9), encoded by EC4084_RS16090.

Genes: EC4084_RS23105, EC4084_RS25780, EC4084_RS23095, EC4084_RS25800, EC4084_RS23115, EC4084_RS09105, EC4084_RS16090, EC4084_RS14580, EC4084_RS08510, EC4084_RS06285